vancomycin resistance II in Ruminococcaceae bacterium D16
Subsystem of Generated by homology with MetaCyc database (JunGeng/Microbiota-D3), a genome-scale metabolic model of Ruminococcaceae bacterium D16. It holds 3 reactions and 4 genes.

- L-serine → D-serine in the system. serine racemase (EC 5.1.1.18), encoded by WP_008980252.1 or WP_008981680.1. Rhea 10981; KEGG R00589.
- ATP + D-alanine + D-serine → ADP + D-alanyl-D-serine + H+ + phosphate in the system. D-alanine--D-serine ligase;D-Alanine--D-Serine ligase (EC 6.3.2.35), encoded by WP_020989525.1. Rhea 27707.
- D-alanyl-D-alanine + H2O → 2 D-alanine in the system. D-alanyl-D-alanine dipeptidase;D,D-dipeptidase (EC 3.4.13.22), encoded by WP_051355033.1. Rhea 20662; KEGG R07651.

Genes: WP_008980252.1, WP_008981680.1, WP_051355033.1, WP_020989525.1